One subsystem of AGORA2 Streptococcus nov ERR2221358, a genome-scale metabolic model of Streptococcus nov ERR2221358, version 2.01: 16 reactions and 13 genes.

1. Methyltransferase, EC 2.1.1.-
   5 Methyltetrahydropteroyltri L glutamate + S-Adenosyl-L-homocysteine + H+ <=> S-Adenosyl-L-methionine + Tetrahydropteroyltri L glutamate  (cytosol)
   Genes: ERR2221358.contigs.RAST.CDS.1277
   MetaNetX MNXR29256

2. S-adenosylhomocysteine nucleosidase reversible, EC 3.2.2.9
   S-Adenosyl-L-homocysteine + H2O <=> Adenine + S-Ribosyl-L-homocysteine  (cytosol)
   Genes: ERR2221358.contigs.RAST.CDS.1433 and ERR2221358.contigs.RAST.CDS.1433
   MetaNetX MNXR579

3. S-ribosylhomocysteine cleavage enzyme, EC 4.4.1.21
   S-Ribosyl-L-homocysteine => 4,5-dihydroxy-2,3-pentanedione + L-homocysteine  (cytosol)
   Genes: ERR2221358.contigs.RAST.CDS.455
   MetaNetX MNXR4623

4. 5 methyltetrahydropteroyltriglutamate homocysteine S methyltransferase, EC 2.1.1.14
   5 Methyltetrahydropteroyltri L glutamate + L-homocysteine => L-methionine + Tetrahydropteroyltri L glutamate  (cytosol)
   Genes: ERR2221358.contigs.RAST.CDS.1277
   MetaNetX MNXR7613

5. Methionine Adenosyltransferase, EC 2.5.1.6
   ATP + H2O + L-methionine => S-Adenosyl-L-methionine + phosphate + Diphosphate  (cytosol)
   Genes: ERR2221358.contigs.RAST.CDS.246
   Rhea 21083; KEGG R00177; MetaNetX MNXR101407

6. L-methionine-S-oxide reductase, reversible, EC 1.8.4.13, 1.8.4.14
   L-Methionine Sulfoxide + Reduced thioredoxin <=> H2O + L-methionine + Oxidized thioredoxin  (cytosol)
   Genes: ERR2221358.contigs.RAST.CDS.101 or ERR2221358.contigs.RAST.CDS.1257
   MetaNetX MNXR83306

7. cysteine synthase (Thiosulfate), EC 2.5.1.47
   O-Acetyl-L-serine + Reduced thioredoxin + thiosulfate(2-) <=> Acetate + L-cysteine + H+ + Sulfite + Oxidized thioredoxin  (cytosol)
   Genes: ERR2221358.contigs.RAST.CDS.470
   MetaNetX MNXR82091

8. Cysteine Desulfhydrase, EC 4.4.1.1
   L-cysteine + H2O => Hydrogen sulfide + Ammonium + Pyruvate  (cytosol)
   Genes: ERR2221358.contigs.RAST.CDS.1624
   MetaNetX MNXR82085

9. cysteine synthase, EC 2.5.1.47
   O-Acetyl-L-serine + Hydrogen sulfide => Acetate + L-cysteine + H+  (cytosol)
   Genes: ERR2221358.contigs.RAST.CDS.470
   MetaNetX MNXR30965

10. O-Acetyl-L-homoserine succinate-lyase (adding cysteine), EC 2.5.1.48
   O-Acetyl-L-homoserine + L-cysteine => Acetate + L-cystathionine + H+  (cytosol)
   Genes: ERR2221358.contigs.RAST.CDS.532
   MetaNetX MNXR79604

11. cystathionine b-lyase, EC 4.4.1.8
   L-cystathionine + H2O => L-homocysteine + Ammonium + Pyruvate  (cytosol)
   Genes: ERR2221358.contigs.RAST.CDS.1624
   MetaNetX MNXR93712

12. O-succinylhomoserine lyase reversible, EC 4.2.99.9
   L-cysteine + O-Succinyl-L-homoserine <=> L-cystathionine + H+ + Succinate  (cytosol)
   Genes: ERR2221358.contigs.RAST.CDS.532
   MetaNetX MNXR15065

13. O-succinylhomoserine lyase (elimination), reversible, EC 4.2.99.9
   H2O + O-Succinyl-L-homoserine <=> 2-Oxobutanoate + H+ + Ammonium + Succinate  (cytosol)
   Genes: ERR2221358.contigs.RAST.CDS.532
   MetaNetX MNXR84197

14. homoserine O-succinyltransferase, EC 2.3.1.46
   L-homoserine + Succinyl-CoA => CoA + O-Succinyl-L-homoserine  (cytosol)
   Genes: ERR2221358.contigs.RAST.CDS.1634
   MetaNetX MNXR3051

15. Serine acetyltransferase (EC 2.3.1.30)
   Acetyl-CoA + L-serine => O-Acetyl-L-serine + CoA  (cytosol)
   Genes: ERR2221358.contigs.RAST.CDS.168
   MetaNetX MNXR4808

16. L-Serine Ammonia-Lyase Ec:4.3.1.17
   L-serine => Ammonium + Pyruvate  (cytosol)
   Genes: ERR2221358.contigs.RAST.CDS.992 and ERR2221358.contigs.RAST.CDS.993
   MetaNetX MNXR84190

Subsystem: Methionine and cysteine metabolism